GCF_039521305.1 (pascalaldo/bigg_models_data): Oxidative Phosphorylation
Organism: an organism or community that the file does not name
9 reactions and 18 genes.
The model file names no subsystems; reactions are grouped by the subsystem or pathway that their identifiers have in BiGG, VMH, KEGG or MetaCyc, so a group may be only a fragment of its pathway.

1. ATP synthase (four protons for one ATP) (periplasm) (ATPS4rpp), EC 3.6.3.14
   ADP [cytosol] + 4 H+ [periplasm] + Phosphate [cytosol] <-> ATP [cytosol] + H2O [cytosol] + 3 H+ [cytosol]
   Genes: CLOINNGCF_039521305_05085 or (CLOINNGCF_039521305_05080 and CLOINNGCF_039521305_05085)

2. Calcium transport via ABC system (CA2abc), EC 3.6.3.8
   ATP [cytosol] + Calcium [extracellular space] + H2O [cytosol] -> ADP [cytosol] + Calcium [cytosol] + H+ [cytosol] + Phosphate [cytosol]
   Genes: CLOINNGCF_039521305_12585 or CLOINNGCF_039521305_13745

3. Nitrate reductase (Ubiquinol-8) (NO3R1)
   2 H+ [cytosol] + Nitrate [cytosol] + Ubiquinol-8 [cytosol] -> H2O [cytosol] + 2 H+ [extracellular space] + Nitrite [cytosol] + Ubiquinone-8 [cytosol]

4. Nitrite Reductase (NADH) (NTRIR2x), EC 1.7.1.15, 1.7.1.4
   5 H+ + 3 NADH + Nitrite -> 2 H2O + 3 NAD+ + Ammonium  (cytosol)
   Genes: CLOINNGCF_039521305_10255 or CLOINNGCF_039521305_11355

5. Quinol monooxygenase (Ubiquinol-8) (QMO2)
   2 O2 + Ubiquinol-8 -> 2 H+ + 2 Superoxide anion + Ubiquinone-8  (cytosol)

6. Thioredoxin reductase (NADPH) (TRDR), EC 1.6.4.5, 1.8.1.9
   H+ + NADPH + Oxidized thioredoxin -> NADP+ + Reduced thioredoxin  (cytosol)
   Genes: CLOINNGCF_039521305_07840 or CLOINNGCF_039521305_07845 or CLOINNGCF_039521305_10775 or CLOINNGCF_039521305_12995 or CLOINNGCF_039521305_13925 or CLOINNGCF_039521305_15555 or CLOINNGCF_039521305_15565 or CLOINNGCF_039521305_17180 or CLOINNGCF_039521305_19915 or CLOINNGCF_039521305_19920

7. Cytochrome oxidase bd (menaquinol-8: 2 protons) (periplasm) (CYTBD2pp)
   2 H+ [cytosol] + Menaquinol 8 [cytosol] + 0.5 O2 [cytosol] -> H2O [cytosol] + 2 H+ [periplasm] + Menaquinone 8 [cytosol]
   Genes: CLOINNGCF_039521305_04820

8. NADPH Quinone Reductase (Menaquinone-8) (NADPHQR3)
   H+ + Menaquinone 8 + NADPH -> Menaquinol 8 + NADP+  (cytosol)
   Genes: CLOINNGCF_039521305_17870

9. Quinol monooxygenase (menaquinol 8) (QMO3)
   Menaquinol 8 + 2 O2 -> 2 H+ + Menaquinone 8 + 2 Superoxide anion  (cytosol)

Genes: CLOINNGCF_039521305_05085, CLOINNGCF_039521305_05080, CLOINNGCF_039521305_12585, CLOINNGCF_039521305_13745, CLOINNGCF_039521305_04820, CLOINNGCF_039521305_17870, CLOINNGCF_039521305_10255, CLOINNGCF_039521305_11355, CLOINNGCF_039521305_07840, CLOINNGCF_039521305_07845, CLOINNGCF_039521305_10775, CLOINNGCF_039521305_12995, CLOINNGCF_039521305_13925, CLOINNGCF_039521305_15555, CLOINNGCF_039521305_15565, CLOINNGCF_039521305_17180, CLOINNGCF_039521305_19915, CLOINNGCF_039521305_19920